Peptidoglycan biosynthesis in an organism or community that the file does not name
Subsystem of F. saccharivorans DSM26062 (complicatedZ/CGP), a genome-scale metabolic model of an organism or community that the file does not name. It holds 7 reactions and 6 genes.
The model file names no subsystems; reactions are grouped by the subsystem or pathway that their identifiers have in BiGG, VMH, KEGG or MetaCyc, so a group may be only a fragment of its pathway.

reaction | equation | compartment | EC | gene rule | PMID
rxn03141_c0: UDP-N-acetylmuramoyl-L-alanyl-D-glutamyl-L-lysine:alanyl-D-alanine | ATP + Ala-Ala + UDP-N-acetylmuramoyl-L-alanyl-gamma-D-glutamyl-L-lysine → ADP + Phosphate + H+ + UDPMurAc(oyl-L-Ala-D-gamma-Glu-L-Lys-D-Ala-D-Ala) | cytosol | 6.3.2.10 | HJPPFMEN_01398 | -
rxn03903_c0: UDPMurAc(oyl-L-Ala-D-gamma-Glu-L-Lys-D-Ala-D-Ala):undecaprenyl-phosphate phospho-N-acetylmuramoyl-pentapeptide-transferase | Undecaprenylphosphate + UDPMurAc(oyl-L-Ala-D-gamma-Glu-L-Lys-D-Ala-D-Ala) ⇌ UMP + MurAc(oyl-L-Ala-D-gamma-Glu-L-Lys-D-Ala-D-Ala)-diphospho- undecaprenol | cytosol | 2.7.8.13 | HJPPFMEN_01248 | -
rxn03904_c0: UDP-N-acetylmuramoyl-L-alanyl-gamma-D-glutamyl-meso-2,6-diaminopimeloyl-D-alanyl-D-alanine:undecaprenyl-phosphate phospho-N-acetylmuramoyl-pentapeptide-transferase | Undecaprenylphosphate + UDP-N-acetylmuramoyl-L-alanyl-D-glutamyl-6-carboxy-L-lysyl-D-alanyl- D-alanine ⇌ UMP + Undecaprenyl-diphospho-N-acetylmuramoyl-L-alanyl-D-glutamyl-meso-2-6-diaminopimeloyl-D-alanyl-D-alanine | cytosol | 2.7.8.13 | HJPPFMEN_01248 | -
rxn03408_c0: UDP-N-acetyl-D-glucosamine:undecaprenyl-diphospho-N-acetylmuramoyl-L-alanyl-gamma-D-glutamyl-meso-2,6-diaminopimeloyl-D-alanyl-D-alanine 4-beta-N-acetylglucosaminlytransferase | UDP-N-acetylglucosamine + Undecaprenyl-diphospho-N-acetylmuramoyl-L-alanyl-D-glutamyl-meso-2-6-diaminopimeloyl-D-alanyl-D-alanine ⇌ UDP + Undecaprenyl-diphospho-N-acetylmuramoyl--N-acetylglucosamine-L-ala-D-glu-meso-2-6-diaminopimeloyl-D-ala-D-ala | cytosol | 2.4.1.227 | HJPPFMEN_00515 | -
rxn03933_c0: UDP-N-acetyl-D-glucosamine:N-acetyl-alpha-D-muramyl(oyl-L-Ala-gamma-D-Glu-L-Lys-D-Ala-D-Ala)-diphosphoundecaprenol 4-beta-N-acetylglucosaminlytransferase | UDP-N-acetylglucosamine + MurAc(oyl-L-Ala-D-gamma-Glu-L-Lys-D-Ala-D-Ala)-diphospho- undecaprenol ⇌ UDP + Undecaprenyl-diphospho-N-acetylmuramoyl-(N-acetylglucosamine)-L-alanyl-gamma-D-glutamyl-L-lysyl-D-alanyl-D-alanine | cytosol | 2.4.1.227 | HJPPFMEN_00515 | -
rxn03407_c0: Undecaprenyl-diphospho-N-acetylmuramoyl-(N-acetylglucosamine)-L-alanyl-gamma-D-glutamyl-L-lysyl-D-alanyl-D-alanine:ammonia ligase (ADP-forming) | ATP + NH3 + Undecaprenyl-diphospho-N-acetylmuramoyl-(N-acetylglucosamine)-L-alanyl-gamma-D-glutamyl-L-lysyl-D-alanyl-D-alanine → ADP + Phosphate + H+ + Undecaprenyl-diphospho-N-acetylmuramoyl-(N-acetylglucosamine)-L-alanyl-D-isoglutaminyl-L-lysyl-D-alanyl-D-alanine | cytosol | 6.3.5.- | HJPPFMEN_00277 | -
rxn03901_c0: Undecaprenyl-diphosphate phosphohydrolase | H2O + Bactoprenyl diphosphate → Phosphate + 2 H+ + Undecaprenylphosphate | cytosol | 3.6.1.27 | HJPPFMEN_00137 or HJPPFMEN_00445 | -